gondoate biosynthesis (anaerobic) in an organism or community that the file does not name
Subsystem of Negativibacillus_faecipullorum_corn_gapFilled_adapted (ParkinsonLab/Chicken_microbiome), a genome-scale metabolic model of an organism or community that the file does not name. It holds 30 reactions and 3 genes.

1. Butyryl-[acyl-carrier protein]:malonyl-CoA C-acyltransferase(decarboxylating, oxoacyl- and enoyl-reducing) (rxn05322_c0), EC 2.3.1.86
   H+ + NADH + But-2-enoyl-[acyl-carrier protein] -> NAD + Butyryl-ACP  (cytosol)
   Genes: k141_247_1691_747 or k141_720_459_1205
   KEGG R04429; MetaNetX MNXR108883

2. butyryl-[acyl-carrier protein]:malonyl-[acyl-carrier-protein] C-acyltransferase (decarboxylating) (rxn05346_c0), EC 2.3.1.179, 2.3.1.41
   H+ + Butyryl-ACP + Malonyl-acyl-carrierprotein- -> CO2 + 3-Oxohexanoyl-[acp] + ACP  (cytosol)
   Genes: k141_247_1691_747 or k141_720_459_1205 or k141_720_1245_2480
   KEGG R04952; MetaNetX MNXR109245

3. Dodecanoyl-[acyl-carrier protein]:malonyl-CoA C-acyltransferase(decarboxylating, oxoacyl- and enoyl-reducing) (rxn05324_c0), EC 2.3.1.86
   H+ + NADH + (2E)-Dodecenoyl-[acp] -> NAD + Dodecanoyl-ACP  (cytosol)
   Genes: k141_247_1691_747 or k141_720_459_1205
   KEGG R04724; MetaNetX MNXR109080

4. dodecanoyl-[acyl-carrier-protein]:malonyl-[acyl-carrier-protein] C-acyltransferase (decarboxylating) (rxn05345_c0), EC 2.3.1.179, 2.3.1.41
   H+ + Dodecanoyl-ACP + Malonyl-acyl-carrierprotein- -> CO2 + 3-oxotetradecanoyl-acp + ACP  (cytosol)
   Genes: k141_247_1691_747 or k141_720_459_1205 or k141_720_1245_2480
   KEGG R04726; MetaNetX MNXR109082

5. (3R)-3-Hydroxybutanoyl-[acyl-carrier-protein] hydro-lyase (rxn05330_c0), EC 2.3.1.86
   D-3-Hydroxyhexanoyl-[acp] <-> H2O + (2E)-Hexenoyl-[acp]  (cytosol)
   Genes: k141_247_1691_747 or k141_720_459_1205
   KEGG R04954; MetaNetX MNXR94887

6. Hexanoyl-[acyl-carrier protein]:malonyl-CoA C-acyltransferase(decarboxylating, oxoacyl- and enoyl-reducing) (rxn05326_c0), EC 2.3.1.86
   H+ + NADH + (2E)-Hexenoyl-[acp] -> NAD + Hexanoyl-ACP  (cytosol)
   Genes: k141_247_1691_747 or k141_720_459_1205
   KEGG R04955; MetaNetX MNXR109246

7. hexanoyl-[acyl-carrier protein]:malonyl-[acyl-carrier-protein] C-acyltransferase (decarboxylating) (rxn05350_c0), EC 2.3.1.179, 2.3.1.41
   H+ + Hexanoyl-ACP + Malonyl-acyl-carrierprotein- -> CO2 + 3-oxooctanoyl-acp + ACP  (cytosol)
   Genes: k141_247_1691_747 or k141_720_459_1205 or k141_720_1245_2480
   KEGG R04957; MetaNetX MNXR109248

8. (3R)-3-Hydroxypalmitoyl-[acyl-carrier-protein] hydro-lyase (rxn05332_c0), EC 2.3.1.86
   R-3-hydroxypalmitoyl-acyl-carrierprotein- <-> H2O + (2E)-Hexadecenoyl-[acp]  (cytosol)
   Genes: k141_247_1691_747 or k141_720_459_1205
   KEGG R04544; MetaNetX MNXR94881

9. Hexadecanoyl-[acyl-carrier protein]:malonyl-CoA C-acyltransferase(decarboxylating, oxoacyl- and enoyl-reducing) (rxn05328_c0), EC 2.3.1.86
   H+ + NADH + (2E)-Hexadecenoyl-[acp] -> NAD + hexadecanoyl-acp  (cytosol)
   Genes: k141_247_1691_747 or k141_720_459_1205
   KEGG R04969; MetaNetX MNXR109258

10. (3R)-3-Hydroxybutanoyl-[acyl-carrier-protein] hydro-lyase (rxn05333_c0), EC 2.3.1.86
   (R)-3-Hydroxydecanoyl-[acyl-carrier protein] <-> H2O + (2E)-Decenoyl-[acp]  (cytosol)
   Genes: k141_247_1691_747 or k141_720_459_1205
   KEGG R04535; MetaNetX MNXR94876

11. Decanoyl-[acyl-carrier protein]:malonyl-CoA C-acyltransferase(decarboxylating, oxoacyl- and enoyl-reducing) (rxn05327_c0), EC 2.3.1.86
   H+ + NADH + (2E)-Decenoyl-[acp] -> NAD + Decanoyl-ACP  (cytosol)
   Genes: k141_247_1691_747 or k141_720_459_1205
   KEGG R04961; MetaNetX MNXR109252

12. Decanoyl-[acyl-carrier protein]:malonyl-[acyl-carrier-protein] C-acyltransferase (decarboxylating) (rxn05348_c0), EC 2.3.1.179, 2.3.1.41
   H+ + Decanoyl-ACP + Malonyl-acyl-carrierprotein- -> CO2 + 3-oxododecanoyl-acp + ACP  (cytosol)
   Genes: k141_247_1691_747 or k141_720_459_1205 or k141_720_1245_2480
   KEGG R04963; MetaNetX MNXR109254

13. (3R)-3-Hydroxybutanoyl-[acyl-carrier-protein] hydro-lyase (rxn05334_c0), EC 2.3.1.86
   (R)-3-Hydroxyoctanoyl-[acyl-carrier protein] -> H2O + (2E)-Octenoyl-[acp]  (cytosol)
   Genes: k141_247_1691_747 or k141_720_459_1205
   KEGG R04537; MetaNetX MNXR94888

14. Octanoyl-[acyl-carrier protein]:malonyl-CoA C-acyltransferase(decarboxylating, oxoacyl- and enoyl-reducing) (rxn05325_c0), EC 2.3.1.86
   H+ + NADH + (2E)-Octenoyl-[acp] -> NAD + Octanoyl-ACP  (cytosol)
   Genes: k141_247_1691_747 or k141_720_459_1205
   KEGG R04958; MetaNetX MNXR109249

15. Octanoyl-[acyl-carrier protein]:malonyl-[acyl-carrier-protein] C-acyltransferase (decarboxylating) (rxn05343_c0), EC 2.3.1.179, 2.3.1.41
   H+ + Octanoyl-ACP + Malonyl-acyl-carrierprotein- -> CO2 + 3-oxodecanoyl-acp + ACP  (cytosol)
   Genes: k141_247_1691_747 or k141_720_459_1205 or k141_720_1245_2480
   KEGG R04960; MetaNetX MNXR109251

16. (3R)-3-Hydroxypalmitoyl-[acyl-carrier-protein] hydro-lyase (rxn05335_c0), EC 2.3.1.86
   HMA <-> H2O + (2E)-Tetradecenoyl-[acp]  (cytosol)
   Genes: k141_247_1691_747 or k141_720_459_1205
   KEGG R04568; MetaNetX MNXR94879

17. Tetradecanoyl-[acyl-carrier protein]:malonyl-CoA C-acyltransferase(decarboxylating, oxoacyl- and enoyl-reducing) (rxn05323_c0), EC 2.3.1.86
   H+ + NADH + (2E)-Tetradecenoyl-[acp] -> NAD + Myristoyl-ACP  (cytosol)
   Genes: k141_247_1691_747 or k141_720_459_1205
   KEGG R04966; MetaNetX MNXR109255

18. Tetradecanoyl-[acyl-carrier protein]:malonyl-[acyl-carrier-protein] C-acyltransferase (decarboxylating) (rxn05344_c0), EC 2.3.1.179, 2.3.1.41
   H+ + Myristoyl-ACP + Malonyl-acyl-carrierprotein- -> CO2 + 3-oxohexadecanoyl-acp + ACP  (cytosol)
   Genes: k141_247_1691_747 or k141_720_459_1205 or k141_720_1245_2480
   KEGG R04968; MetaNetX MNXR109257

19. 3-oxoacyl-[acyl-carrier-protein] synthase (n-C12:1) (rxn07997_c0), EC 2.3.1.179, 2.3.1.41
   H+ + Malonyl-acyl-carrierprotein- + cis-dec-3-enoyl-[acyl-carrier protein] -> CO2 + ACP + 3-oxo-cis-dodec-5-enoyl-[acyl-carrier protein]  (cytosol)
   Genes: k141_720_1245_2480

20. 3-oxoacyl-[acyl-carrier-protein] synthase (n-C14:1) (rxn07998_c0), EC 2.3.1.179, 2.3.1.41
   H+ + Malonyl-acyl-carrierprotein- + cis-dodec-5-enoyl-[acyl-carrier protein] -> CO2 + ACP + 3-oxo-cis-myristol-7-eoyl-[acyl-carrier protein]  (cytosol)
   Genes: k141_720_1245_2480

21. 3-oxoacyl-[acyl-carrier-protein] synthase (n-C16:1) (rxn08000_c0), EC 2.3.1.179, 2.3.1.41
   H+ + Malonyl-acyl-carrierprotein- + Tetradecenoyl-ACP -> CO2 + ACP + 3-oxo-cis-palm-9-eoyl-[acyl-carrier protein]  (cytosol)
   Genes: k141_720_1245_2480

22. 3-oxoacyl-[acyl-carrier-protein] synthase (n-C18:0) (rxn08001_c0), EC 2.3.1.179, 2.3.1.41
   H+ + Malonyl-acyl-carrierprotein- + Palmitoyl-ACP -> CO2 + ACP + 3-Oxooctadecanoyl-[acyl-carrier protein]  (cytosol)
   Genes: k141_720_1245_2480

23. 3-oxoacyl-[acyl-carrier-protein] synthase (n-C18:1) (rxn08002_c0), EC 2.3.1.179, 2.3.1.41
   H+ + Malonyl-acyl-carrierprotein- + Hexadecenoyl-ACP -> CO2 + ACP + 3-oxo-cis-vacc-11-enoyl-[acyl-carrier protein]  (cytosol)
   Genes: k141_720_1245_2480

24. b-ketoacyl synthetase (Iso-C14:0) (rxn13667_c0), EC 2.3.1.179, 2.3.1.41
   12 H+ + 8 NADPH + 4 Malonyl-acyl-carrierprotein- + Iso-C6:0 ACP -> 4 H2O + 8 NADP + 4 CO2 + 4 ACP + Iso-C14:0 ACP  (cytosol)
   Genes: k141_720_1245_2480

25. b-ketoacyl synthetase (Iso-C15:0) (rxn13668_c0), EC 2.3.1.179, 2.3.1.41
   12 H+ + 8 NADPH + 4 Malonyl-acyl-carrierprotein- + Iso-C7:0 ACP -> 4 H2O + 8 NADP + 4 CO2 + 4 ACP + iso-C15:0 ACP  (cytosol)
   Genes: k141_720_1245_2480

26. b-ketoacyl synthetase (C15:0) (rxn13669_c0), EC 2.3.1.179, 2.3.1.41
   15 H+ + 10 NADPH + 5 Malonyl-acyl-carrierprotein- + Fatty Acid (n-C5:0 ACP) -> 5 H2O + 10 NADP + 5 CO2 + 5 ACP + pentadecanoyl-ACP (n-C15:0ACP)  (cytosol)
   Genes: k141_720_1245_2480

27. b-ketoacyl synthetase (Iso-C16:0) (rxn13671_c0), EC 2.3.1.179, 2.3.1.41
   15 H+ + 10 NADPH + 5 Malonyl-acyl-carrierprotein- + Iso-C6:0 ACP -> 5 H2O + 10 NADP + 5 CO2 + 5 ACP + Iso-C16:0 ACP  (cytosol)
   Genes: k141_720_1245_2480

28. b-ketoacyl synthetase (C17:0) (rxn13673_c0), EC 2.3.1.179, 2.3.1.41
   18 H+ + 12 NADPH + 6 Malonyl-acyl-carrierprotein- + Fatty Acid (n-C5:0 ACP) -> 6 H2O + 12 NADP + 6 CO2 + 6 ACP + heptadecanoyl-ACP (n-C17:0ACP)  (cytosol)
   Genes: k141_720_1245_2480

29. MALONYL-ACPDECARBOX-RXN (rxn27984_c0), EC 2.3.1.179, 2.3.1.41
   H+ + Malonyl-acyl-carrierprotein- -> CO2 + Acetyl-ACP  (cytosol)
   Genes: k141_720_1245_2480

30. Acyl-[acyl-carrier-protein]:malonyl-[acyl-carrier-protein] C-acyltransferase (decarboxylating) (rxn05347_c0), EC 2.3.1.179, 2.3.1.41
   H+ + Malonyl-acyl-carrierprotein- + Acetyl-ACP -> CO2 + Acetoacetyl-ACP + ACP  (cytosol)
   Genes: k141_247_1691_747 or k141_720_459_1205 or k141_720_1245_2480
   KEGG R04355; MetaNetX MNXR100912